One subsystem of KBase model GCF_000020905.1, a genome-scale metabolic model of Desulfurococcus amylolyticus 1221n: 5 reactions and 3 genes.
The model file names no subsystems; reactions are grouped by the subsystem or pathway that their identifiers have in BiGG, VMH, KEGG or MetaCyc, so a group may be only a fragment of its pathway.

- H2O + Maltose -> 2 D-Glucose in the cytosol. maltose glucohydrolase (EC 3.2.1.20), encoded by DKAM_RS01300.
- D-Glucose + D-glucose-6-phosphate -> H2O + Trehalose 6-phosphate in the cytosol. alpha,alpha-Trehalose-6-phosphate phosphoglucohydrolase (EC 3.2.1.122, 3.2.1.93), no gene assigned.
- Maltose <-> TRHL in the cytosol. Maltose alpha-D-glucosylmutase (EC 5.4.99.16), encoded by DKAM_RS01645.
- H2O + CELB -> 2 beta-D-Glucose in the cytosol. cellobiose glucohydrolase (EC 3.2.1.21), encoded by DKAM_RS01210.
- H2O + CELB -> 2 D-Glucose in the cytosol. cellobiose glucohydrolase (EC 3.2.1.21, 3.2.1.74), encoded by DKAM_RS01210.

Subsystem: Starch and sucrose metabolism